Biosynthesis of type II polyketide products in Mycolicibacterium mucogenicum DSM 44124
Subsystem of 1226753.6 (emmamglass/ProbioticsAndWomensHealth), a genome-scale metabolic model of Mycolicibacterium mucogenicum DSM 44124. It holds 5 reactions and 5 genes.
The model file names no subsystems; reactions are grouped by the subsystem or pathway that their identifiers have in BiGG, VMH, KEGG or MetaCyc, so a group may be only a fragment of its pathway.
The model names genes by KEGG entries, such as mne:D174_01030. These are probably homologs, not this organism's own genes.

1. epsilon-rhodomycin-T acylhydrolase (rxn16178_c)
   epsilon-Rhodomycin T + H2O <-> 15-Demethoxy-epsilon-rhodomycin + Methanol + H+  (cytosol)
   Genes: ag:AAA83422

2. R09354 (rxn16195_c)
   Plicamycin -> 4'-keto-mithramycin + 2 H+  (cytosol)
   Genes: ag:CAK50787

3. R09308 (rxn16157_c), EC 4.2.1.-
   (S)-Hemiketal -> H2O + (S)-DNPA  (cytosol)
   Genes: mne:D174_01030

4. rxn04527 (rxn04527_c)
   (S)-DNPA + 2 H+ <-> 5-Deoxodihydrokalafungin  (cytosol)
   Genes: sdv:BN159_2506

5. premithramycin-B,NADPH:oxygen oxidoreductase (rxn16194_c), EC 1.14.13.-
   Premithramycin B + NADPH + O2 + 2 H+ -> 4'-keto-mithramycin + NADP + CO2  (cytosol)
   Genes: ag:CAK50794